One subsystem of KBase model GCF_000284335.1, a genome-scale metabolic model of Caldisericum exile AZM16c01: 10 reactions.
The model file names no subsystems; reactions are grouped by the subsystem or pathway that their identifiers have in BiGG, VMH, KEGG or MetaCyc, so a group may be only a fragment of its pathway.

1. LPS heptose kinase I (LPS core synthesis)
   ATP + heptosyl-heptosyl-kdo2-lipidA -> ADP + 4 H+ + phospho-heptosyl-heptosyl-kdo2-lipidA  (cytosol)

2. heptosyltransferase III (LPS core synthesis)
   ADP-L-glycero-D-manno-heptose + phospho-heptosyl-heptosyl-kdo2-lipidA -> ADP + heptosyl-phospho-heptosyl-heptosyl-kdo2-lipidA  (cytosol)

3. LPS heptose kinase II (LPS core synthesis)
   ATP + heptosyl-phospho-heptosyl-heptosyl-kdo2-lipidA -> ADP + H+ + phospho-heptosyl-phospho-heptosyl-heptosyl-kdo2-lipidA  (cytosol)

4. 3-deoxy-D-manno-octulosonic acid transferase III (LPS core biosynthesis)
   CMP-KDO + phospho-heptosyl-phospho-heptosyl-heptosyl-kdo2-lipidA -> CMP + H+ + kdo-phospho-heptosyl-phospho-heptosyl-heptosyl-kdo2-lipidA  (cytosol)

5. rhamnosyltransferase I (LPS core biosynthesis)
   4 H+ + dTDP-rhamnose + kdo-phospho-heptosyl-phospho-heptosyl-heptosyl-kdo2-lipidA -> dTDP + inner core oligosaccharide lipid A  (cytosol)

6. glucosyltransferase I (LPS core synthesis)
   UDP-glucose + inner core oligosaccharide lipid A -> UDP + 4 H+ + glucosyl-inner core oligosaccharide lipid A  (cytosol)

7. galactosyltransferase I (LPS core synthesis)
   UDP-glucose + glucosyl-inner core oligosaccharide lipid A -> UDP + galactosyl-glucosyl-inner core oligosaccharide lipid A  (cytosol)

8. glucosyltransferase II (LPS core synthesis)
   UDP-glucose + galactosyl-glucosyl-inner core oligosaccharide lipid A -> UDP + glucosyl-galactosyl-glucosyl-inner core oligosaccharide lipid A  (cytosol)

9. glucosyltransferase III (LPS core synthesis)
   UDP-glucose + glucosyl-galactosyl-glucosyl-inner core oligosaccharide lipid A -> UDP + glucosyl-glucosyl-galactosyl-glucosyl-inner core oligosaccharide lipid A  (cytosol)

10. heptosyltransferase IV (LPS core synthesis)
   ADP-L-glycero-D-manno-heptose + glucosyl-glucosyl-galactosyl-glucosyl-inner core oligosaccharide lipid A -> ADP + core oligosaccharide lipid A  (cytosol)

Subsystem: Lipopolysaccharide Biosynthesis / Recycling